Biosynthesis of secondary metabolites - Staphylococcus xylosus SMQ-121 (part 1 of 2)
KEGG pathway sxl01110
Organism: Staphylococcus xylosus SMQ-121 (Prokaryotes > Bacteria > Bacilli > Staphylococcus)
Genes are placed on KEGG's reference pathway by orthology. The organism may not use every step.
Class: Pathway map

## Valine/isoleucine biosynthesis, pyruvate => valine / 2-oxobutanoate => isoleucine (module M00019, complete in this genome)
1) Pyruvate <=> (S)-2-Acetolactate. (S)-2-Acetolactate + CO2 <=> 2 Pyruvate (R00226, EC 2.2.1.6). Catalysed by acetolactate synthase I/II/III large subunit: SXYLSMQ121_0852; acetolactate synthase I/III small subunit: SXYLSMQ121_0851.
2) (S)-2-Acetolactate <=> 3-Hydroxy-3-methyl-2-oxobutanoic acid (R05071, EC 1.1.1.86). Catalysed by ketol-acid reductoisomerase: SXYLSMQ121_0850.
3) 3-Hydroxy-3-methyl-2-oxobutanoic acid <=> (R)-2,3-Dihydroxy-3-methylbutanoate. (R)-2,3-Dihydroxy-3-methylbutanoate + NADP+ <=> 3-Hydroxy-3-methyl-2-oxobutanoic acid + NADPH + H+ (R04440, EC 1.1.1.86). Catalysed by ketol-acid reductoisomerase: SXYLSMQ121_0850.
- Alternative to steps 2-3: (S)-2-Acetolactate => (R)-2,3-Dihydroxy-3-methylbutanoate. (R)-2,3-Dihydroxy-3-methylbutanoate + NADP+ <=> (S)-2-Acetolactate + NADPH + H+ (R04439, EC 1.1.1.86). Catalysed by ketol-acid reductoisomerase: SXYLSMQ121_0850.
4) (R)-2,3-Dihydroxy-3-methylbutanoate <=> 3-Methyl-2-oxobutanoic acid. (R)-2,3-Dihydroxy-3-methylbutanoate <=> 3-Methyl-2-oxobutanoic acid + H2O (R04441, EC 4.2.1.9). Catalysed by dihydroxy-acid dehydratase: SXYLSMQ121_0853, SXYLSMQ121_2304.
5) 3-Methyl-2-oxobutanoic acid <=> L-Valine. L-Valine + 2-Oxoglutarate <=> 3-Methyl-2-oxobutanoic acid + L-Glutamate (R01214, EC 2.6.1.42). Catalysed by branched-chain amino acid aminotransferase: SXYLSMQ121_2153.
6) New starting compound: 2-Oxobutanoate <=> (S)-2-Aceto-2-hydroxybutanoate. Pyruvate + 2-Oxobutanoate <=> (S)-2-Aceto-2-hydroxybutanoate + CO2 (R08648, EC 2.2.1.6). Catalysed by acetolactate synthase I/II/III large subunit: SXYLSMQ121_0852; acetolactate synthase I/III small subunit: SXYLSMQ121_0851.
7) (S)-2-Aceto-2-hydroxybutanoate <=> (R)-3-Hydroxy-3-methyl-2-oxopentanoate (R05069, EC 1.1.1.86). Catalysed by ketol-acid reductoisomerase: SXYLSMQ121_0850.
8) (R)-3-Hydroxy-3-methyl-2-oxopentanoate <=> (R)-2,3-Dihydroxy-3-methylpentanoate. (R)-2,3-Dihydroxy-3-methylpentanoate + NADP+ <=> (R)-3-Hydroxy-3-methyl-2-oxopentanoate + NADPH + H+ (R05068, EC 1.1.1.86). Catalysed by ketol-acid reductoisomerase: SXYLSMQ121_0850.
9) (R)-2,3-Dihydroxy-3-methylpentanoate <=> (S)-3-Methyl-2-oxopentanoic acid. (R)-2,3-Dihydroxy-3-methylpentanoate <=> (S)-3-Methyl-2-oxopentanoic acid + H2O (R05070, EC 4.2.1.9). Catalysed by dihydroxy-acid dehydratase: SXYLSMQ121_0853, SXYLSMQ121_2304.
10) (S)-3-Methyl-2-oxopentanoic acid <=> L-Isoleucine. L-Isoleucine + 2-Oxoglutarate <=> (S)-3-Methyl-2-oxopentanoic acid + L-Glutamate (R02199, EC 2.6.1.42). Catalysed by branched-chain amino acid aminotransferase: SXYLSMQ121_2153.

## Riboflavin biosynthesis, plants and bacteria, GTP => riboflavin/FMN/FAD (module M00125, complete in this genome)
1) GTP <=> 2,5-Diamino-6-(5-phospho-D-ribosylamino)pyrimidin-4(3H)-one. GTP + 4 H2O <=> Formate + 2,5-Diamino-6-(5-phospho-D-ribosylamino)pyrimidin-4(3H)-one + 2 Orthophosphate (R00425, EC 3.5.4.25). Catalysed by 3,4-dihydroxy 2-butanone 4-phosphate synthase / GTP cyclohydrolase II: SXYLSMQ121_1036.
2) 2,5-Diamino-6-(5-phospho-D-ribosylamino)pyrimidin-4(3H)-one <=> 5-Amino-6-(5'-phosphoribosylamino)uracil. 2,5-Diamino-6-(5-phospho-D-ribosylamino)pyrimidin-4(3H)-one + H2O <=> 5-Amino-6-(5'-phosphoribosylamino)uracil + Ammonia (R03459, EC 3.5.4.26). Catalysed by diaminohydroxyphosphoribosylaminopyrimidine deaminase / 5-amino-6-(5-phosphoribosylamino)uracil reductase: SXYLSMQ121_1034.
3) 5-Amino-6-(5'-phosphoribosylamino)uracil <=> 5-Amino-6-(5'-phospho-D-ribitylamino)uracil. 5-Amino-6-(5'-phospho-D-ribitylamino)uracil + NADP+ <=> 5-Amino-6-(5'-phosphoribosylamino)uracil + NADPH + H+ (R03458, EC 1.1.1.193). Catalysed by diaminohydroxyphosphoribosylaminopyrimidine deaminase / 5-amino-6-(5-phosphoribosylamino)uracil reductase: SXYLSMQ121_1034.
4) 5-Amino-6-(5'-phospho-D-ribitylamino)uracil <=> 5-Amino-6-(1-D-ribitylamino)uracil. 5-Amino-6-(5'-phospho-D-ribitylamino)uracil + H2O <=> 5-Amino-6-(1-D-ribitylamino)uracil + Orthophosphate (R07280, EC 3.1.3.104). Catalysed by 5-amino-6-(5-phospho-D-ribitylamino)uracil phosphatase: SXYLSMQ121_1801.
5) New starting compound: D-Ribulose 5-phosphate <=> L-3,4-Dihydroxybutan-2-one 4-phosphate. D-Ribulose 5-phosphate <=> L-3,4-Dihydroxybutan-2-one 4-phosphate + Formate (R07281, EC 4.1.99.12). Catalysed by 3,4-dihydroxy 2-butanone 4-phosphate synthase / GTP cyclohydrolase II: SXYLSMQ121_1036.
6) 5-Amino-6-(1-D-ribitylamino)uracil + L-3,4-Dihydroxybutan-2-one 4-phosphate <=> 6,7-Dimethyl-8-(D-ribityl)lumazine. 5-Amino-6-(1-D-ribitylamino)uracil + L-3,4-Dihydroxybutan-2-one 4-phosphate <=> 6,7-Dimethyl-8-(D-ribityl)lumazine + 2 H2O + Orthophosphate (R04457, EC 2.5.1.78). Catalysed by 6,7-dimethyl-8-ribityllumazine synthase: SXYLSMQ121_1037.
7) 6,7-Dimethyl-8-(D-ribityl)lumazine <=> Riboflavin. 2 6,7-Dimethyl-8-(D-ribityl)lumazine <=> Riboflavin + 5-Amino-6-(1-D-ribitylamino)uracil (R00066, EC 2.5.1.9). Catalysed by riboflavin synthase: SXYLSMQ121_1035.
8) Riboflavin <=> FMN. ATP + Riboflavin <=> ADP + FMN (R00549, EC 2.7.1.26). Catalysed by riboflavin kinase / FMN adenylyltransferase: SXYLSMQ121_1532.
9) FMN <=> FAD. ATP + FMN <=> Diphosphate + FAD (R00161, EC 2.7.7.2). Catalysed by riboflavin kinase / FMN adenylyltransferase: SXYLSMQ121_1532.

## Menaquinone biosynthesis, chorismate (+ polyprenyl-PP) => menaquinol (module M00116, complete in this genome)
1) Chorismate <=> Isochorismate (R01717, EC 5.4.4.2). Catalysed by menaquinone-specific isochorismate synthase: SXYLSMQ121_1750.
2) Isochorismate <=> 2-Succinyl-5-enolpyruvyl-6-hydroxy-3-cyclohexene-1-carboxylate. Isochorismate + 2-Oxoglutarate <=> 2-Succinyl-5-enolpyruvyl-6-hydroxy-3-cyclohexene-1-carboxylate + CO2 (R08165, EC 2.2.1.9). Catalysed by 2-succinyl-5-enolpyruvyl-6-hydroxy-3-cyclohexene-1-carboxylate synthase: SXYLSMQ121_1749.
3) 2-Succinyl-5-enolpyruvyl-6-hydroxy-3-cyclohexene-1-carboxylate <=> (1R,6R)-6-Hydroxy-2-succinylcyclohexa-2,4-diene-1-carboxylate. 2-Succinyl-5-enolpyruvyl-6-hydroxy-3-cyclohexene-1-carboxylate <=> (1R,6R)-6-Hydroxy-2-succinylcyclohexa-2,4-diene-1-carboxylate + Pyruvate (R08166, EC 4.2.99.20). Catalysed by 2-succinyl-6-hydroxy-2,4-cyclohexadiene-1-carboxylate synthase: SXYLSMQ121_1748.
4) (1R,6R)-6-Hydroxy-2-succinylcyclohexa-2,4-diene-1-carboxylate <=> 2-Succinylbenzoate. 2-Succinylbenzoate + H2O <=> (1R,6R)-6-Hydroxy-2-succinylcyclohexa-2,4-diene-1-carboxylate (R04031, EC 4.2.1.113). Catalysed by o-succinylbenzoate synthase: SXYLSMQ121_1015.
5) 2-Succinylbenzoate <=> 2-Succinylbenzoyl-CoA. ATP + 2-Succinylbenzoate + CoA <=> AMP + Diphosphate + 2-Succinylbenzoyl-CoA (R04030, EC 6.2.1.26). Catalysed by o-succinylbenzoate---CoA ligase: SXYLSMQ121_1014.
6) 2-Succinylbenzoyl-CoA <=> 1,4-Dihydroxy-2-naphthoyl-CoA. 2-Succinylbenzoyl-CoA <=> 1,4-Dihydroxy-2-naphthoyl-CoA + H2O (R07263, EC 4.1.3.36). Catalysed by naphthoate synthase: SXYLSMQ121_1747.
7) 1,4-Dihydroxy-2-naphthoyl-CoA <=> 1,4-Dihydroxy-2-naphthoate. 1,4-Dihydroxy-2-naphthoyl-CoA + H2O <=> 1,4-Dihydroxy-2-naphthoate + CoA (R07262, EC 3.1.2.28). Catalysed by 1,4-dihydroxy-2-naphthoyl-CoA hydrolase: SXYLSMQ121_1831.
8) 1,4-Dihydroxy-2-naphthoate + all-trans-Polyprenyl diphosphate <=> Demethylmenaquinol. all-trans-Polyprenyl diphosphate + 1,4-Dihydroxy-2-naphthoate <=> Demethylmenaquinol + Diphosphate + CO2 (R10757, EC 2.5.1.74). Catalysed by 1,4-dihydroxy-2-naphthoate polyprenyltransferase: SXYLSMQ121_1751.
9) Demethylmenaquinol <=> Menaquinol. Demethylmenaquinol + S-Adenosyl-L-methionine <=> Menaquinol + S-Adenosyl-L-homocysteine (R09736, EC 2.1.1.163). Catalysed by demethylmenaquinone methyltransferase / 2-methoxy-6-polyprenyl-1,4-benzoquinol methylase: SXYLSMQ121_1315.

## Siroheme biosynthesis, glutamyl-tRNA => siroheme (module M00846, complete in this genome)
1) L-Glutamyl-tRNA(Glu) <=> (S)-4-Amino-5-oxopentanoate. L-Glutamyl-tRNA(Glu) + NADPH + H+ <=> (S)-4-Amino-5-oxopentanoate + tRNA(Glu) + NADP+ (R04109, EC 1.2.1.70). Catalysed by glutamyl-tRNA reductase: SXYLSMQ121_1131.
2) (S)-4-Amino-5-oxopentanoate <=> 5-Aminolevulinate. 5-Aminolevulinate <=> (S)-4-Amino-5-oxopentanoate (R02272, EC 5.4.3.8). Catalysed by glutamate-1-semialdehyde 2,1-aminomutase: SXYLSMQ121_0964, SXYLSMQ121_1136.
3) 5-Aminolevulinate <=> Porphobilinogen. 2 5-Aminolevulinate <=> Porphobilinogen + 2 H2O (R00036, EC 4.2.1.24). Catalysed by porphobilinogen synthase: SXYLSMQ121_1135.
4) Porphobilinogen <=> Hydroxymethylbilane. 4 Porphobilinogen + H2O <=> Hydroxymethylbilane + 4 Ammonia (R00084, EC 2.5.1.61). Catalysed by hydroxymethylbilane synthase: SXYLSMQ121_1133.
5) Hydroxymethylbilane <=> Uroporphyrinogen III. Hydroxymethylbilane <=> Uroporphyrinogen III + H2O (R03165, EC 4.2.1.75). Catalysed by uroporphyrinogen-III synthase: SXYLSMQ121_1134.
6) Uroporphyrinogen III <=> Precorrin 2. 2 S-Adenosyl-L-methionine + Uroporphyrinogen III <=> 2 S-Adenosyl-L-homocysteine + Precorrin 2 (R03194, EC 2.1.1.107). Catalysed by uroporphyrin-III C-methyltransferase: SXYLSMQ121_0532, SXYLSMQ121_2461.
7) Precorrin 2 <=> Sirohydrochlorin. Precorrin 2 + NAD+ <=> Sirohydrochlorin + NADH + H+ (R03947, EC 1.3.1.76). Catalysed by precorrin-2 dehydrogenase: SXYLSMQ121_0529, SXYLSMQ121_2459.
8) Sirohydrochlorin <=> Siroheme. Siroheme + 2 H+ <=> Fe2+ + Sirohydrochlorin (R02864, EC 4.99.1.4). Catalysed by sirohydrochlorin ferrochelatase: SXYLSMQ121_2460.

## Shikimate pathway, phosphoenolpyruvate + erythrose-4P => chorismate (module M00022, complete in this genome)
1) Phosphoenolpyruvate + D-Erythrose 4-phosphate <=> 2-Dehydro-3-deoxy-D-arabino-heptonate 7-phosphate. Phosphoenolpyruvate + D-Erythrose 4-phosphate + H2O <=> 2-Dehydro-3-deoxy-D-arabino-heptonate 7-phosphate + Orthophosphate (R01826, EC 2.5.1.54). Catalysed by 3-deoxy-7-phosphoheptulonate synthase / chorismate mutase: SXYLSMQ121_1065.
2) 2-Dehydro-3-deoxy-D-arabino-heptonate 7-phosphate <=> 3-Dehydroquinate. 2-Dehydro-3-deoxy-D-arabino-heptonate 7-phosphate <=> 3-Dehydroquinate + Orthophosphate (R03083, EC 4.2.3.4). Catalysed by 3-dehydroquinate synthase: SXYLSMQ121_1319.
3) 3-Dehydroquinate <=> 3-Dehydroshikimate. 3-Dehydroquinate <=> 3-Dehydroshikimate + H2O (R03084, EC 4.2.1.10). Catalysed by 3-dehydroquinate dehydratase I: SXYLSMQ121_1875.
4) 3-Dehydroshikimate <=> Shikimate. Shikimate + NADP+ <=> 3-Dehydroshikimate + NADPH + H+ (R02413, EC 1.1.1.25). Catalysed by shikimate dehydrogenase: SXYLSMQ121_1198.
5) Shikimate <=> Shikimate 3-phosphate. ATP + Shikimate <=> ADP + Shikimate 3-phosphate (R02412, EC 2.7.1.71). Catalysed by shikimate kinase: SXYLSMQ121_1253.
6) Shikimate 3-phosphate <=> 5-O-(1-Carboxyvinyl)-3-phosphoshikimate. Phosphoenolpyruvate + Shikimate 3-phosphate <=> Orthophosphate + 5-O-(1-Carboxyvinyl)-3-phosphoshikimate (R03460, EC 2.5.1.19). Catalysed by 3-phosphoshikimate 1-carboxyvinyltransferase: SXYLSMQ121_1320.
7) 5-O-(1-Carboxyvinyl)-3-phosphoshikimate <=> Chorismate. 5-O-(1-Carboxyvinyl)-3-phosphoshikimate <=> Chorismate + Orthophosphate (R01714, EC 4.2.3.5). Catalysed by chorismate synthase: SXYLSMQ121_1318.

## Tryptophan biosynthesis, chorismate => tryptophan (module M00023, complete in this genome)
1) Chorismate <=> Anthranilate. Chorismate + Ammonia <=> Anthranilate + Pyruvate + H2O (R00985, EC 4.1.3.27). Catalysed by anthranilate synthase component I: SXYLSMQ121_1417; anthranilate synthase component II: SXYLSMQ121_1416. Alternatively: Chorismate + L-Glutamine <=> Anthranilate + Pyruvate + L-Glutamate (R00986, EC 4.1.3.27). Catalysed by anthranilate synthase component I: SXYLSMQ121_1417; anthranilate synthase component II: SXYLSMQ121_1416.
2) Anthranilate <=> N-(5-Phospho-D-ribosyl)anthranilate. N-(5-Phospho-D-ribosyl)anthranilate + Diphosphate <=> Anthranilate + 5-Phospho-alpha-D-ribose 1-diphosphate (R01073, EC 2.4.2.18). Catalysed by anthranilate phosphoribosyltransferase: SXYLSMQ121_1415.
3) N-(5-Phospho-D-ribosyl)anthranilate <=> 1-(2-Carboxyphenylamino)-1-deoxy-D-ribulose 5-phosphate (R03509, EC 5.3.1.24). Catalysed by phosphoribosylanthranilate isomerase: SXYLSMQ121_1413.
4) 1-(2-Carboxyphenylamino)-1-deoxy-D-ribulose 5-phosphate <=> Indoleglycerol phosphate. 1-(2-Carboxyphenylamino)-1-deoxy-D-ribulose 5-phosphate <=> Indoleglycerol phosphate + CO2 + H2O (R03508, EC 4.1.1.48). Catalysed by indole-3-glycerol phosphate synthase: SXYLSMQ121_1414.
5) Indoleglycerol phosphate <=> L-Tryptophan. L-Serine + Indoleglycerol phosphate <=> L-Tryptophan + D-Glyceraldehyde 3-phosphate + H2O (R02722, EC 4.2.1.20). Catalysed by tryptophan synthase alpha chain: SXYLSMQ121_1411; tryptophan synthase beta chain: SXYLSMQ121_1412.

## Threonine biosynthesis, aspartate => homoserine => threonine (module M00018, complete in this genome)
1) L-Aspartate <=> 4-Phospho-L-aspartate. ATP + L-Aspartate <=> ADP + 4-Phospho-L-aspartate (R00480, EC 2.7.2.4). Catalysed by aspartate kinase: SXYLSMQ121_1395, SXYLSMQ121_1472.
2) 4-Phospho-L-aspartate <=> L-Aspartate 4-semialdehyde. L-Aspartate 4-semialdehyde + Orthophosphate + NADP+ <=> 4-Phospho-L-aspartate + NADPH + H+ (R02291, EC 1.2.1.11). Catalysed by aspartate-semialdehyde dehydrogenase: SXYLSMQ121_1394.
3) L-Aspartate 4-semialdehyde <=> L-Homoserine. L-Homoserine + NAD+ <=> L-Aspartate 4-semialdehyde + NADH + H+ (R01773, EC 1.1.1.3). Catalysed by homoserine dehydrogenase: SXYLSMQ121_1471. Alternatively: L-Homoserine + NADP+ <=> L-Aspartate 4-semialdehyde + NADPH + H+ (R01775, EC 1.1.1.3). Catalysed by homoserine dehydrogenase: SXYLSMQ121_1471.
4) L-Homoserine <=> O-Phospho-L-homoserine. ATP + L-Homoserine <=> ADP + O-Phospho-L-homoserine (R01771, EC 2.7.1.39). Catalysed by homoserine kinase: SXYLSMQ121_1469.
5) O-Phospho-L-homoserine <=> L-Threonine. O-Phospho-L-homoserine + H2O <=> L-Threonine + Orthophosphate (R01466, EC 4.2.3.1). Catalysed by threonine synthase: SXYLSMQ121_1470.

## Pantothenate biosynthesis, valine/L-aspartate => pantothenate (module M00119, complete in this genome)
1) L-Valine <=> 3-Methyl-2-oxobutanoic acid. Reaction R01214 (SXYLSMQ121_2153), as in step 5 of module M00019.
2) 3-Methyl-2-oxobutanoic acid <=> 2-Dehydropantoate. 5,10-Methylenetetrahydrofolate + 3-Methyl-2-oxobutanoic acid + H2O <=> Tetrahydrofolate + 2-Dehydropantoate (R01226, EC 2.1.2.11). Catalysed by 3-methyl-2-oxobutanoate hydroxymethyltransferase: SXYLSMQ121_0173.
3) 2-Dehydropantoate <=> (R)-Pantoate. (R)-Pantoate + NADP+ <=> 2-Dehydropantoate + NADPH + H+ (R02472, EC 1.1.1.169). Catalysed by 2-dehydropantoate 2-reductase: SXYLSMQ121_0172, SXYLSMQ121_0267.
4) New starting compound: L-Aspartate <=> beta-Alanine. L-Aspartate <=> beta-Alanine + CO2 (R00489, EC 4.1.1.11). Catalysed by aspartate 1-decarboxylase: SXYLSMQ121_0968.
5) (R)-Pantoate + beta-Alanine <=> Pantothenate. ATP + (R)-Pantoate + beta-Alanine <=> AMP + Diphosphate + Pantothenate (R02473, EC 6.3.2.1). Catalysed by pantoate--beta-alanine ligase: SXYLSMQ121_0174.

## Staphyloxanthin biosynthesis, bacteria, farnesyl-PP => staphyloxanthin (module M01038, complete in this genome)
1) trans,trans-Farnesyl diphosphate <=> Presqualene diphosphate. 2 trans,trans-Farnesyl diphosphate <=> Diphosphate + Presqualene diphosphate (R00702, EC 2.5.1.21, 2.5.1.96). Catalysed by farnesyl-diphosphate farnesyltransferase: SXYLSMQ121_1141; 4,4'-diapophytoene synthase: SXYLSMQ121_0053.
2) Presqualene diphosphate <=> 4,4'-Diapophytoene. Presqualene diphosphate <=> 4,4'-Diapophytoene + Diphosphate (R09793, EC 2.5.1.96). Catalysed by 4,4'-diapophytoene synthase: SXYLSMQ121_0053.
3) 4,4'-Diapophytoene <=> 4,4'-Diaponeurosporene. 4,4'-Diapophytoene + 3 FAD <=> 4,4'-Diaponeurosporene + 3 FADH2 (R07653, EC 1.3.8.2). Catalysed by 4,4'-diapophytoene desaturase: SXYLSMQ121_0054.
4) 4,4'-Diaponeurosporene => 4,4'-Diaponeurosporen-4-al. 4,4'-Diaponeurosporene + 2 Reduced acceptor + 2 Oxygen <=> 4,4'-Diaponeurosporen-4-al + 2 Acceptor + 3 H2O (R09727, EC 1.14.99.44). Catalysed by diapolycopene oxygenase: SXYLSMQ121_0051.
5) 4,4'-Diaponeurosporen-4-al => 4,4'-Diaponeurosporenic acid. 4,4'-Diaponeurosporen-4-al + Reduced acceptor + Oxygen <=> 4,4'-Diaponeurosporenic acid + Acceptor + H2O (R09728, EC 1.2.99.-). Catalysed by 4,4'-diapolycopenoate synthase / 4,4'-diaponeurosporenal dehydrogenase: SXYLSMQ121_0908; diapolycopene oxygenase: SXYLSMQ121_0051.
6) 4,4'-Diaponeurosporenic acid <=> Glucosyl-4,4'-diaponeurosporenoate (R07655, EC 2.4.1.-). Catalysed by 4,4'-diaponeurosporenoate glycosyltransferase: SXYLSMQ121_0052.
7) Glucosyl-4,4'-diaponeurosporenoate <=> Staphyloxanthin (R07656, EC 2.3.1.-). Catalysed by glycosyl-4,4'-diaponeurosporenoate acyltransferase: SXYLSMQ121_0050.

## Leucine biosynthesis, 2-oxoisovalerate => 2-oxoisocaproate (module M00432, complete in this genome)
1) 3-Methyl-2-oxobutanoic acid + Acetyl-CoA <=> alpha-Isopropylmalate. alpha-Isopropylmalate + CoA <=> Acetyl-CoA + 3-Methyl-2-oxobutanoic acid + H2O (R01213, EC 2.3.3.13). Catalysed by 2-isopropylmalate synthase: SXYLSMQ121_0849.
2) alpha-Isopropylmalate <=> (2R,3S)-3-Isopropylmalate. alpha-Isopropylmalate <=> 2-Isopropylmaleate + H2O (R03968, EC 4.2.1.33). Catalysed by 3-isopropylmalate/(R)-2-methylmalate dehydratase large subunit: SXYLSMQ121_0847; 3-isopropylmalate/(R)-2-methylmalate dehydratase small subunit: SXYLSMQ121_0846. Then: (2R,3S)-3-Isopropylmalate <=> 2-Isopropylmaleate + H2O (R04001, EC 4.2.1.33). Catalysed by 3-isopropylmalate/(R)-2-methylmalate dehydratase large subunit: SXYLSMQ121_0847; 3-isopropylmalate/(R)-2-methylmalate dehydratase small subunit: SXYLSMQ121_0846.
3) (2R,3S)-3-Isopropylmalate => 4-Methyl-2-oxopentanoate. (2R,3S)-3-Isopropylmalate + NAD+ <=> (2S)-2-Isopropyl-3-oxosuccinate + NADH + H+ (R04426, EC 1.1.1.85). Catalysed by 3-isopropylmalate dehydrogenase: SXYLSMQ121_0848. Then: 4-Methyl-2-oxopentanoate + CO2 <=> (2S)-2-Isopropyl-3-oxosuccinate (R01652). Non-enzymatic.

## C10-C20 isoprenoid biosynthesis, bacteria (module M00364, complete in this genome)
1) Dimethylallyl diphosphate + Isopentenyl diphosphate <=> Geranyl diphosphate. Dimethylallyl diphosphate + Isopentenyl diphosphate <=> Diphosphate + Geranyl diphosphate (R01658, EC 2.5.1.1). Catalysed by geranylgeranyl diphosphate synthase, type II: SXYLSMQ121_1269.
2) Geranyl diphosphate + Isopentenyl diphosphate <=> trans,trans-Farnesyl diphosphate. Geranyl diphosphate + Isopentenyl diphosphate <=> Diphosphate + trans,trans-Farnesyl diphosphate (R02003, EC 2.5.1.10). Catalysed by geranylgeranyl diphosphate synthase, type II: SXYLSMQ121_1269.
3) trans,trans-Farnesyl diphosphate + Isopentenyl diphosphate <=> Geranylgeranyl diphosphate. trans,trans-Farnesyl diphosphate + Isopentenyl diphosphate <=> Diphosphate + Geranylgeranyl diphosphate (R02061, EC 2.5.1.29). Catalysed by geranylgeranyl diphosphate synthase, type II: SXYLSMQ121_1269.

## Staphyloferrin A biosynthesis, L-ornithine => staphyloferrin A (module M00876, complete in this genome)
1) L-Ornithine <=> D-Ornithine (R00672, EC 5.1.1.12). Catalysed by ornithine racemase: SXYLSMQ121_0740.
2) D-Ornithine + Citrate <=> N5-Citryl-D-ornithine. D-Ornithine + Citrate + ATP <=> N5-Citryl-D-ornithine + AMP + Diphosphate (R12353, EC 6.3.2.58). Catalysed by D-ornithine---citrate ligase: SXYLSMQ121_0737.
3) N5-Citryl-D-ornithine + Citrate <=> Staphyloferrin A. N5-Citryl-D-ornithine + Citrate + ATP <=> Staphyloferrin A + AMP + Diphosphate (R12354, EC 6.3.2.57). Catalysed by staphyloferrin A synthase: SXYLSMQ121_0739.

## Cysteine biosynthesis, serine => cysteine (module M00021, complete in this genome)
1) L-Serine <=> O-Acetyl-L-serine. L-Serine + Acetyl-CoA <=> O-Acetyl-L-serine + CoA (R00586, EC 2.3.1.30). Catalysed by serine O-acetyltransferase: SXYLSMQ121_2236.
2) O-Acetyl-L-serine + Hydrogen sulfide <=> L-Cysteine. O-Acetyl-L-serine + Hydrogen sulfide <=> L-Cysteine + Acetate (R00897, EC 2.5.1.47). Catalysed by cysteine synthase: SXYLSMQ121_2252.

## Histidine biosynthesis, PRPP => histidine (module M00026, partly present)
1) 5-Phospho-alpha-D-ribose 1-diphosphate <=> 1-(5-Phospho-D-ribosyl)-ATP. 1-(5-Phospho-D-ribosyl)-ATP + Diphosphate <=> ATP + 5-Phospho-alpha-D-ribose 1-diphosphate (R01071, EC 2.4.2.17). Catalysed by ATP phosphoribosyltransferase: SXYLSMQ121_0464.
2) 1-(5-Phospho-D-ribosyl)-ATP <=> Phosphoribosyl-AMP. 1-(5-Phospho-D-ribosyl)-ATP + H2O <=> Phosphoribosyl-AMP + Diphosphate (R04035, EC 3.6.1.31). Catalysed by phosphoribosyl-AMP cyclohydrolase / phosphoribosyl-ATP pyrophosphohydrolase: SXYLSMQ121_0457.
3) Phosphoribosyl-AMP <=> 5-(5-Phospho-D-ribosylaminoformimino)-1-(5-phosphoribosyl)-imidazole-4-carboxamide. Phosphoribosyl-AMP + H2O <=> 5-(5-Phospho-D-ribosylaminoformimino)-1-(5-phosphoribosyl)-imidazole-4-carboxamide (R04037, EC 3.5.4.19). Catalysed by phosphoribosyl-AMP cyclohydrolase / phosphoribosyl-ATP pyrophosphohydrolase: SXYLSMQ121_0457.
4) 5-(5-Phospho-D-ribosylaminoformimino)-1-(5-phosphoribosyl)-imidazole-4-carboxamide <=> N-(5'-Phospho-D-1'-ribulosylformimino)-5-amino-1-(5''-phospho-D-ribosyl)-4-imidazolecarboxamide (R04640, EC 5.3.1.16). Catalysed by phosphoribosylformimino-5-aminoimidazole carboxamide ribotide isomerase: SXYLSMQ121_0459.
5) N-(5'-Phospho-D-1'-ribulosylformimino)-5-amino-1-(5''-phospho-D-ribosyl)-4-imidazolecarboxamide <=> D-erythro-1-(Imidazol-4-yl)glycerol 3-phosphate. N-(5'-Phospho-D-1'-ribulosylformimino)-5-amino-1-(5''-phospho-D-ribosyl)-4-imidazolecarboxamide + L-Glutamine <=> D-erythro-1-(Imidazol-4-yl)glycerol 3-phosphate + 1-(5'-Phosphoribosyl)-5-amino-4-imidazolecarboxamide + L-Glutamate (R04558, EC 4.3.2.10). Catalysed by imidazole glycerol-phosphate synthase subunit HisF: SXYLSMQ121_0458; imidazole glycerol-phosphate synthase subunit HisH: SXYLSMQ121_0460.
6) D-erythro-1-(Imidazol-4-yl)glycerol 3-phosphate <=> 3-(Imidazol-4-yl)-2-oxopropyl phosphate. D-erythro-1-(Imidazol-4-yl)glycerol 3-phosphate <=> 3-(Imidazol-4-yl)-2-oxopropyl phosphate + H2O (R03457, EC 4.2.1.19). Catalysed by imidazoleglycerol-phosphate dehydratase: SXYLSMQ121_0461.
7) 3-(Imidazol-4-yl)-2-oxopropyl phosphate <=> L-Histidinol phosphate. L-Histidinol phosphate + 2-Oxoglutarate <=> 3-(Imidazol-4-yl)-2-oxopropyl phosphate + L-Glutamate (R03243, EC 2.6.1.9). Catalysed by histidinol-phosphate aminotransferase: SXYLSMQ121_0462, SXYLSMQ121_1975.
8) L-Histidinol phosphate <=> L-Histidinol. Reaction R03013. No gene is listed for this step.
9) L-Histidinol <=> L-Histidinal. L-Histidinol + NAD+ <=> L-Histidinal + NADH + H+ (R03012, EC 1.1.1.23). Catalysed by histidinol dehydrogenase: SXYLSMQ121_0463.
10) L-Histidinal <=> L-Histidine. L-Histidinal + H2O + NAD+ <=> L-Histidine + NADH + H+ (R01163, EC 1.1.1.23). Catalysed by histidinol dehydrogenase: SXYLSMQ121_0463.

## Heme biosynthesis, plants and bacteria, glutamate => heme (module M00121, partly present)
1) L-Glutamate <=> L-Glutamyl-tRNA(Glu). Reaction R05578. No gene is listed for this step.
2) L-Glutamyl-tRNA(Glu) <=> (S)-4-Amino-5-oxopentanoate. Reaction R04109 (SXYLSMQ121_1131), as in step 1 of module M00846.
3) (S)-4-Amino-5-oxopentanoate <=> 5-Aminolevulinate. Reaction R02272 (SXYLSMQ121_0964, SXYLSMQ121_1136), as in step 2 of module M00846.
4) 5-Aminolevulinate <=> Porphobilinogen. Reaction R00036 (SXYLSMQ121_1135), as in step 3 of module M00846.
5) Porphobilinogen <=> Hydroxymethylbilane. Reaction R00084 (SXYLSMQ121_1133), as in step 4 of module M00846.
6) Hydroxymethylbilane <=> Uroporphyrinogen III. Reaction R03165 (SXYLSMQ121_1134), as in step 5 of module M00846.
7) Uroporphyrinogen III <=> Coproporphyrinogen III. Uroporphyrinogen III <=> Coproporphyrinogen III + 4 CO2 (R03197, EC 4.1.1.37). Catalysed by uroporphyrinogen decarboxylase: SXYLSMQ121_1003.
8) Coproporphyrinogen III <=> Protoporphyrinogen IX. Reaction R03220 or R06895. No gene is listed for this step.
9) Protoporphyrinogen IX <=> Protoporphyrin. Protoporphyrinogen IX + 3 Oxygen <=> Protoporphyrin + 3 Hydrogen peroxide (R03222, EC 1.3.3.4). Catalysed by protoporphyrinogen/coproporphyrinogen III oxidase: SXYLSMQ121_1005.
10) Protoporphyrin <=> Heme. Protoporphyrin + Fe2+ <=> Heme + 2 H+ (R00310, EC 4.98.1.1). Catalysed by protoporphyrin/coproporphyrin ferrochelatase: SXYLSMQ121_1004.

## Lysine biosynthesis, DAP aminotransferase pathway, aspartate => lysine (module M00527, partly present)
1) L-Aspartate <=> 4-Phospho-L-aspartate. Reaction R00480 (SXYLSMQ121_1395, SXYLSMQ121_1472), as in step 1 of module M00018.
2) 4-Phospho-L-aspartate <=> L-Aspartate 4-semialdehyde. Reaction R02291 (SXYLSMQ121_1394), as in step 2 of module M00018.
3) L-Aspartate 4-semialdehyde <=> (2S,4S)-4-Hydroxy-2,3,4,5-tetrahydrodipicolinate. L-Aspartate 4-semialdehyde + Pyruvate <=> (2S,4S)-4-Hydroxy-2,3,4,5-tetrahydrodipicolinate + H2O (R10147, EC 4.3.3.7). Catalysed by 4-hydroxy-tetrahydrodipicolinate synthase: SXYLSMQ121_1393.
4) (2S,4S)-4-Hydroxy-2,3,4,5-tetrahydrodipicolinate <=> 2,3,4,5-Tetrahydrodipicolinate. 2,3,4,5-Tetrahydrodipicolinate + NAD+ + H2O <=> (2S,4S)-4-Hydroxy-2,3,4,5-tetrahydrodipicolinate + NADH + H+ (R04198, EC 1.17.1.8). Catalysed by 4-hydroxy-tetrahydrodipicolinate reductase: SXYLSMQ121_1392. Alternatively: 2,3,4,5-Tetrahydrodipicolinate + NADP+ + H2O <=> (2S,4S)-4-Hydroxy-2,3,4,5-tetrahydrodipicolinate + NADPH + H+ (R04199, EC 1.17.1.8). Catalysed by 4-hydroxy-tetrahydrodipicolinate reductase: SXYLSMQ121_1392.
5) 2,3,4,5-Tetrahydrodipicolinate <=> LL-2,6-Diaminoheptanedioate. Reaction R07613. No gene is listed for this step.
6) LL-2,6-Diaminoheptanedioate <=> meso-2,6-Diaminoheptanedioate. Reaction R02735. No gene is listed for this step.
7) meso-2,6-Diaminoheptanedioate <=> L-Lysine. meso-2,6-Diaminoheptanedioate <=> L-Lysine + CO2 (R00451, EC 4.1.1.20). Catalysed by diaminopimelate decarboxylase: SXYLSMQ121_1388.

## C5 isoprenoid biosynthesis, mevalonate pathway (module M00095, partly present)
1) Acetyl-CoA <=> Acetoacetyl-CoA. 2 Acetyl-CoA <=> CoA + Acetoacetyl-CoA (R00238, EC 2.3.1.16, 2.3.1.9). Catalysed by acetyl-CoA C-acetyltransferase: SXYLSMQ121_0356, SXYLSMQ121_2124; acetyl-CoA acyltransferase: SXYLSMQ121_2477.
2) Acetoacetyl-CoA + Acetyl-CoA <=> (S)-3-Hydroxy-3-methylglutaryl-CoA. (S)-3-Hydroxy-3-methylglutaryl-CoA + CoA <=> Acetyl-CoA + H2O + Acetoacetyl-CoA (R01978, EC 2.3.3.10). Catalysed by hydroxymethylglutaryl-CoA synthase: SXYLSMQ121_0355.
3) (S)-3-Hydroxy-3-methylglutaryl-CoA <=> (R)-Mevalonate. Reaction R02082. No gene is listed for this step.
4) (R)-Mevalonate <=> (R)-5-Phosphomevalonate. ATP + (R)-Mevalonate <=> ADP + (R)-5-Phosphomevalonate (R02245, EC 2.7.1.36). Catalysed by mevalonate kinase: SXYLSMQ121_2105.
5) (R)-5-Phosphomevalonate <=> (R)-5-Diphosphomevalonate. ATP + (R)-5-Phosphomevalonate <=> ADP + (R)-5-Diphosphomevalonate (R03245, EC 2.7.4.2). Catalysed by phosphomevalonate kinase: SXYLSMQ121_2103.
6) (R)-5-Diphosphomevalonate <=> Isopentenyl diphosphate. ATP + (R)-5-Diphosphomevalonate <=> ADP + Orthophosphate + Isopentenyl diphosphate + CO2 (R01121, EC 4.1.1.33). Catalysed by diphosphomevalonate decarboxylase: SXYLSMQ121_2104.
7) Isopentenyl diphosphate <=> Dimethylallyl diphosphate (R01123, EC 5.3.3.2). Catalysed by isopentenyl-diphosphate Delta-isomerase: SXYLSMQ121_0591.

## Ornithine-ammonia cycle (module M00978, partly present)
1) Ammonia <=> L-Glutamine. ATP + L-Glutamate + Ammonia <=> ADP + Orthophosphate + L-Glutamine (R00253, EC 6.3.1.2). Catalysed by glutamine synthetase: SXYLSMQ121_0115, SXYLSMQ121_1492.
2) L-Glutamine <=> Carbamoyl phosphate. 2 ATP + L-Glutamine + HCO3- + H2O <=> 2 ADP + Orthophosphate + L-Glutamate + Carbamoyl phosphate (R00575, EC 6.3.5.5). Catalysed by carbamoyl-phosphate synthase large subunit: SXYLSMQ121_1610; carbamoyl-phosphate synthase small subunit: SXYLSMQ121_1611.
3) Carbamoyl phosphate <=> L-Citrulline. Carbamoyl phosphate + L-Ornithine <=> Orthophosphate + L-Citrulline (R01398, EC 2.1.3.3). Catalysed by ornithine carbamoyltransferase: SXYLSMQ121_0252.
4) L-Citrulline <=> N-(L-Arginino)succinate. ATP + L-Citrulline + L-Aspartate <=> AMP + Diphosphate + N-(L-Arginino)succinate (R01954, EC 6.3.4.5). Catalysed by argininosuccinate synthase: SXYLSMQ121_1813.
5) N-(L-Arginino)succinate <=> L-Arginine. N-(L-Arginino)succinate <=> Fumarate + L-Arginine (R01086, EC 4.3.2.1). Catalysed by argininosuccinate lyase: SXYLSMQ121_1814.
6) L-Arginine <=> CO2 + Ammonia. Reaction R13308. No gene is listed for this step.

## Glyoxylate cycle (module M00012, partly present)
1) Acetyl-CoA + Oxaloacetate <=> Citrate. Citrate + CoA <=> Acetyl-CoA + H2O + Oxaloacetate (R00351, EC 2.3.3.5). Catalysed by 2-methylcitrate synthase: SXYLSMQ121_1109.
2) Citrate <=> cis-Aconitate. Citrate <=> cis-Aconitate + H2O (R01325, EC 4.2.1.3). Catalysed by aconitate hydratase A / 2-methylisocitrate dehydratase: SXYLSMQ121_1449.
3) cis-Aconitate <=> Isocitrate. Isocitrate <=> cis-Aconitate + H2O (R01900, EC 4.2.1.3). Catalysed by aconitate hydratase A / 2-methylisocitrate dehydratase: SXYLSMQ121_1449.
4) Isocitrate <=> Glyoxylate. Reaction R00479. No gene is listed for this step.
5) Acetyl-CoA + Glyoxylate => (S)-Malate. Reaction R00472 or R00473 then R10612. No gene is listed for this step.
6) (S)-Malate <=> Oxaloacetate. (S)-Malate + NAD+ <=> Oxaloacetate + NADH + H+ (R00342, EC 1.1.1.37). Catalysed by malate dehydrogenase: SXYLSMQ121_2005.

## Phenylalanine biosynthesis, chorismate => phenylpyruvate => phenylalanine (module M00024, partly present)
1) Chorismate <=> Prephenate (R01715, EC 5.4.99.5). Catalysed by chorismate mutase: SXYLSMQ121_1153; 3-deoxy-7-phosphoheptulonate synthase / chorismate mutase: SXYLSMQ121_1065.
2) Prephenate <=> Phenylpyruvate. Prephenate <=> Phenylpyruvate + H2O + CO2 (R01373, EC 4.2.1.51). Catalysed by prephenate dehydratase: SXYLSMQ121_0913.
3) Phenylpyruvate <=> L-Phenylalanine. L-Phenylalanine + 2-Oxoglutarate <=> Phenylpyruvate + L-Glutamate (R00694, EC 2.6.1.9). Catalysed by histidinol-phosphate aminotransferase: SXYLSMQ121_0462, SXYLSMQ121_1975.

## Further reactions
- Presqualene diphosphate <=> Squalene. Presqualene diphosphate + NADPH + H+ <=> Diphosphate + Squalene + NADP+ (R02872, EC 2.5.1.21). Catalysed by farnesyl-diphosphate farnesyltransferase: SXYLSMQ121_1141.
- 3-Oxo-OPC8-CoA <=> OPC6-CoA. OPC6-CoA + Acetyl-CoA <=> CoA + 3-Oxo-OPC8-CoA (R07891, EC 2.3.1.16). Catalysed by acetyl-CoA acyltransferase: SXYLSMQ121_2477.
- 3-Oxo-OPC6-CoA <=> OPC4-CoA. OPC4-CoA + Acetyl-CoA <=> CoA + 3-Oxo-OPC6-CoA (R07895, EC 2.3.1.16). Catalysed by acetyl-CoA acyltransferase: SXYLSMQ121_2477.
- 3-Oxo-OPC4-CoA <=> (+)-7-Isojasmonic acid CoA. (+)-7-Isojasmonic acid CoA + Acetyl-CoA <=> CoA + 3-Oxo-OPC4-CoA (R07899, EC 2.3.1.16). Catalysed by acetyl-CoA acyltransferase: SXYLSMQ121_2477.
- (S)-3-Hydroxy-3-methylglutaryl-CoA <=> (R)-Mevalonate. (R)-Mevalonate + CoA + 2 NAD+ <=> (S)-3-Hydroxy-3-methylglutaryl-CoA + 2 NADH + 2 H+ (R02081, EC 1.1.1.88). Catalysed by hydroxymethylglutaryl-CoA reductase: SXYLSMQ121_0357.
- 2-Phosphoglycolate <=> Glycolate. 2-Phosphoglycolate + H2O <=> Glycolate + Orthophosphate (R01334, EC 3.1.3.18). Catalysed by phosphoglycolate phosphatase: SXYLSMQ121_2150.
- Hydrogen peroxide <=> Oxygen. 2 Hydrogen peroxide <=> Oxygen + 2 H2O (R00009, EC 1.11.1.6). Catalysed by catalase: SXYLSMQ121_1465, SXYLSMQ121_2340, SXYLSMQ121_2374.
- Glycine <=> L-Serine. 5,10-Methylenetetrahydrofolate + Glycine + H2O <=> Tetrahydrofolate + L-Serine (R00945, EC 2.1.2.1). Catalysed by glycine hydroxymethyltransferase: SXYLSMQ121_0805.
- Hydroxypyruvate <=> D-Glycerate. D-Glycerate + NAD+ <=> Hydroxypyruvate + NADH + H+ (R01388, EC 1.1.1.26). Catalysed by glyoxylate reductase: SXYLSMQ121_1845.
- Glycine <=> Ammonia. Glycine + Tetrahydrofolate + NAD+ <=> 5,10-Methylenetetrahydrofolate + Ammonia + CO2 + NADH + H+ (R01221, EC 1.4.1.27). Catalysed by glycine cleavage system P protein (glycine dehydrogenase) subunit 1: SXYLSMQ121_1255; glycine cleavage system P protein (glycine dehydrogenase) subunit 2: SXYLSMQ121_1256; dihydrolipoyl dehydrogenase: SXYLSMQ121_1274, SXYLSMQ121_1696; glycine cleavage system T protein (aminomethyltransferase): SXYLSMQ121_1254; glycine cleavage system H protein: SXYLSMQ121_1871.
- 2-Methoxy-6-all-trans-polyprenyl-1,4-benzoquinol <=> 5-Methoxy-2-methyl-3-(all-trans-polyprenyl)benzene-1,4-diol. S-Adenosyl-L-methionine + 2-Methoxy-6-all-trans-polyprenyl-1,4-benzoquinol <=> S-Adenosyl-L-homocysteine + 5-Methoxy-2-methyl-3-(all-trans-polyprenyl)benzene-1,4-diol (R09737, EC 2.1.1.201). Catalysed by demethylmenaquinone methyltransferase / 2-methoxy-6-polyprenyl-1,4-benzoquinol methylase: SXYLSMQ121_1315.
- D-Fructose 6-phosphate <=> D-Mannose 6-phosphate. D-Mannose 6-phosphate <=> D-Fructose 6-phosphate (R00772, EC 5.3.1.8). Catalysed by mannose-6-phosphate isomerase: SXYLSMQ121_0275, SXYLSMQ121_0773.
- 4-(Cytidine 5'-diphospho)-2-C-methyl-D-erythritol <=> 2-Phospho-4-(cytidine 5'-diphospho)-2-C-methyl-D-erythritol. 4-(Cytidine 5'-diphospho)-2-C-methyl-D-erythritol + ATP <=> 2-Phospho-4-(cytidine 5'-diphospho)-2-C-methyl-D-erythritol + ADP (R05634, EC 2.7.1.148). Catalysed by 4-diphosphocytidyl-2-C-methyl-D-erythritol kinase: SXYLSMQ121_2270.
- Anthraniloyl-CoA <=> 2-Methylquinolin-4-ol. Anthraniloyl-CoA + 2 Malonyl-CoA <=> 2-Methylquinolin-4-ol + 3 CO2 + 3 CoA (R12049, EC 2.3.1.-). Catalysed by acyl carrier protein: SXYLSMQ121_1575.
- Indoleglycerol phosphate <=> Indole. Indoleglycerol phosphate <=> Indole + D-Glyceraldehyde 3-phosphate (R02340, EC 4.2.1.20). Catalysed by tryptophan synthase alpha chain: SXYLSMQ121_1411; tryptophan synthase beta chain: SXYLSMQ121_1412.
- L-Methionine <=> S-Adenosyl-L-methionine. Orthophosphate + Diphosphate + S-Adenosyl-L-methionine <=> ATP + L-Methionine + H2O (R00177, EC 2.5.1.6). Catalysed by S-adenosylmethionine synthetase: SXYLSMQ121_1020.
- Serotonin <=> N-Acetylserotonin. Acetyl-CoA + Serotonin <=> CoA + N-Acetylserotonin (R02911, EC 2.3.1.87). Catalysed by aralkylamine N-acetyltransferase: SXYLSMQ121_2387.
- Fe-coproporphyrin III <=> Heme. Fe-coproporphyrin III + 2 Hydrogen peroxide <=> Heme + 2 CO2 + 4 H2O (R11522, EC 1.3.98.5). Catalysed by hydrogen peroxide-dependent heme synthase: SXYLSMQ121_2109.
- L-Arogenate <=> L-Phenylalanine. L-Arogenate <=> L-Phenylalanine + H2O + CO2 (R00691, EC 4.2.1.51). Catalysed by prephenate dehydratase: SXYLSMQ121_0913.
- trans,trans-Farnesyl diphosphate <=> di-trans,poly-cis-Undecaprenyl diphosphate. trans,trans-Farnesyl diphosphate + 8 Isopentenyl diphosphate <=> di-trans,poly-cis-Undecaprenyl diphosphate + 8 Diphosphate (R06447, EC 2.5.1.31). Catalysed by undecaprenyl diphosphate synthase: SXYLSMQ121_1546.
- trans,trans-Farnesyl diphosphate <=> all-trans-Heptaprenyl diphosphate. trans,trans-Farnesyl diphosphate + 4 Isopentenyl diphosphate <=> all-trans-Heptaprenyl diphosphate + 4 Diphosphate (R09247, EC 2.5.1.30). Catalysed by heptaprenyl diphosphate synthase component 1: SXYLSMQ121_1314; heptaprenyl diphosphate synthase component 2: SXYLSMQ121_1316.
- Acyl-carrier protein + Malonyl-CoA <=> Malonyl-[acyl-carrier protein]. Malonyl-CoA + Acyl-carrier protein <=> CoA + Malonyl-[acyl-carrier protein] (R01626, EC 2.3.1.39). Catalysed by [acyl-carrier-protein] S-malonyltransferase: SXYLSMQ121_1577.
